Pyrimidine catabolism in Ruminococcus bicirculans ERR2221172
Subsystem of AGORA2 Ruminococcus bicirculans ERR2221172, a genome-scale metabolic model of Ruminococcus bicirculans ERR2221172, version 2.01. It holds 4 reactions and 4 genes.

reaction | equation | compartment | EC | gene rule | PMID
DCMP Deaminase | dCMP + H2O + H+ <=> dUMP + Ammonium | cytosol | 3.5.4.12 | ERR2221172.contigs.RAST.CDS.2278 | -
DUTP Diphosphatase | dUTP + H2O => dUMP + H+ + Diphosphate | cytosol | 3.6.1.-, 3.6.1.23, 3.6.1.9 | ERR2221172.contigs.RAST.CDS.433 | -
Pyrimidine-Nucleoside Phosphorylase (Uracil) | phosphate + Uridine <=> alpha-D-Ribose 1-phosphate + uracil | cytosol | 2.4.2.2, 2.4.2.3 | ERR2221172.contigs.RAST.CDS.1538 | -
P1,P4-Bis(5-nucleosyl)-tetraphosphate nucleotidohydrolase | H2O + P1,P4-Bis(5-uridyl) tetraphosphate; UppppU <=> 2 H+ + UMP + UTP | cytosol | 3.6.1.17 | ERR2221172.contigs.RAST.CDS.1082 | -